One subsystem of KBase model GCF_000016985.1, a genome-scale metabolic model of Alkaliphilus metalliredigens QYMF: 9 reactions and 5 genes.
The model file names no subsystems; reactions are grouped by the subsystem or pathway that their identifiers have in BiGG, VMH, KEGG or MetaCyc, so a group may be only a fragment of its pathway.

reaction | equation | compartment | EC | gene rule | PMID
D-ribulose 5-phosphate formate-lyase (L-3,4-dihydroxybutan-2-one 4-phosphate-forming) | D-Ribulose5-phosphate -> Formate + H+ + 3-4-dihydroxy-2-butanone4-phosphate | cytosol | 4.1.99.12 | AMET_RS05040 | -
5-amino-6-(D-ribitylamino)uracil butanedionetransferase | 4--1-D-Ribitylamino-5-aminouracil + 3-4-dihydroxy-2-butanone4-phosphate <-> 2 H2O + Phosphate + H+ + 6-7-Dimethyl-8--1-D-ribityllumazine | cytosol | 2.5.1.78 | AMET_RS05045 | -
6,7-Dimethyl-8-(1-D-ribityl)lumazine:6,7-dimethyl-8-(1-D-ribityl)lumazine 2,3-butanediyltransferase | H+ + 2 6-7-Dimethyl-8--1-D-ribityllumazine -> Riboflavin + 4--1-D-Ribitylamino-5-aminouracil | cytosol | 2.5.1.9 | AMET_RS05035 | -
ATP:riboflavin 5'-phosphotransferase | ATP + Riboflavin <-> ADP + FMN + H+ | cytosol | 2.7.1.26 | AMET_RS13165 | -
ATP:FMN adenylyltransferase | ATP + FMN -> PPi + FAD | cytosol | 2.7.7.2 | AMET_RS13165 | -
GTP 7,8-8,9-dihydrolase (diphosphate-forming) | 3 H2O + GTP -> PPi + Formate + 3 H+ + 2,5-Diamino-6-(5'-phosphoribosylamino)-4-pyrimidineone | cytosol | 3.5.4.25 | AMET_RS05040 | -
2,5-Diamino-6-hydroxy-4-(5-phosphoribosylamino)-pyrimidine 2-aminohydrolase | H2O + H+ + 2,5-Diamino-6-(5'-phosphoribosylamino)-4-pyrimidineone -> NH3 + 5-Amino-6--5-phosphoribosylaminouracil | cytosol | 3.5.4.26 | AMET_RS05030 | -
5-amino-6-(5-phosphoribitylamino)uracil:NADP+ 1'-oxidoreductase | NADP + 5-Amino-6--5-phosphoribitylaminouracil <-> NADPH + H+ + 5-Amino-6--5-phosphoribosylaminouracil | cytosol | 1.1.1.193 | AMET_RS05030 | -
pyrimidine phosphatase | H2O + 5-Amino-6--5-phosphoribitylaminouracil -> Phosphate + 4--1-D-Ribitylamino-5-aminouracil | cytosol | 3.1.3.-, 3.1.3.104 | - | -

Genes: AMET_RS05040, AMET_RS13165, AMET_RS05045, AMET_RS05035, AMET_RS05030

Subsystem: Riboflavin metabolism